Pterin biosynthesis in Coxiella burnetii RSA 493
Subsystem of Coxiella burnetii RSA 493 SEED model (ModelSEED/ProjectNotebooks), a genome-scale metabolic model of Coxiella burnetii RSA 493. It holds 4 reactions and 1 gene.

1. GTP 7,8-8,9-dihydrolase (rxn00302), EC 3.5.4.16
   H2O + GTP → Formamidopyrimidine nucleoside triphosphate  (cytosol)
   Genes: peg.759

2. Formamidopyrimidine nucleoside triphosphate 7,8-8,9-dihydrolase (rxn03419), EC 3.5.4.16
   H2O + Formamidopyrimidine nucleoside triphosphate ⇌ Formate + H+ + 2,5-Diaminopyrimidine nucleoside triphosphate  (cytosol)
   Genes: peg.759

3. GTP 7,8-8,9-dihydrolase (rxn03421), EC 3.5.4.16
   2,5-Diaminopyrimidine nucleoside triphosphate ⇌ 2,5-Diamino-6-(5'-triphosphoryl-3',4'-trihydroxy-2'-oxopentyl)- amino-4-oxopyrimidine  (cytosol)
   Genes: peg.759

4. 2-Amino-4-hydroxy-6-(erythro-1,2,3-trihydroxypropyl) (rxn03174), EC 3.5.4.16
   2,5-Diamino-6-(5'-triphosphoryl-3',4'-trihydroxy-2'-oxopentyl)- amino-4-oxopyrimidine → H2O + 7,8-Dihydroneopterin 3'-triphosphate  (cytosol)
   Genes: peg.759